Nitrogen cycle - Mycetohabitans rhizoxinica
KEGG pathway brh01310
Organism: Mycetohabitans rhizoxinica (Prokaryotes > Bacteria > Betaproteobacteria > Mycetohabitans)
Projected from a reference pathway through KEGG orthologs, so not all of it need apply to this organism.
Class: Pathway map

This map is essentially the same as map00910 Nitrogen metabolism, but an emphasis here is how chemical compounds are transformed as a biogeochemical cycle and how different microorganisms are involved in specific transformation processes represented by KEGG module M numbers. They include: nitrogen fixation of converting atmospheric nitrogen to ammonia by diazotrophs, such as Rhizobium and Klebsiella, nitrification or oxidation of ammonia to nitrite and nitrate by denitrifying bacteria, such as Nitrosospira, denitrification or reduction of nitrate ultimately to molecular nitrogen by denitrifying bacteria, such as Pseudomonas, dissimilatory nitrate reduction from nitrate to ammonia by many bacteria including Enterobacteria, and annamox or anaerobic ammonium oxidation for conversion of nitrite and ammonium ion directly to molecular nitrogen by certain Planctomycetota. In the nitrogen cycle, eukaryotes are involved only in the energy-consuming assimilatory nitrate reduction. More details of organism groups responsible for each transformation step can be viewed from Taxonomy mapping.

## Reactions
- Nitrate => Nitrite. Nitrite + H2O + 2 Oxidized ferredoxin <=> Nitrate + 2 Reduced ferredoxin (R00791, EC 1.7.7.2). Catalysed by ferredoxin-nitrate reductase: RBRH_00835.
